superpathway of chorismate metabolism in Lactiplantibacillus plantarum
Subsystem of Lactobacillus plantarum strain RI-029 (Tjmoutinho/Lactobacillus), a genome-scale metabolic model of Lactiplantibacillus plantarum. It holds 3 reactions and 2 genes.
The model file names no subsystems; reactions are grouped by the subsystem or pathway that their identifiers have in BiGG, VMH, KEGG or MetaCyc, so a group may be only a fragment of its pathway.

1. GTP 7,8-8,9-dihydrolase (rxn00299_c), EC 3.5.4.16
   H2O + GTP => Formate + H+ + 7,8-Dihydroneopterin 3'-triphosphate  (cytosol)
   Genes: 1590_._624_._peg_._907 or 1590_._624_._peg_._408

2. 1,4-dihydroxy-2-naphthoate octaprenyltransferase (rxn08333_c), EC 2.5.1.74
   1-4-Dihydroxy-2-naphthoate + Farnesylfarnesylgeraniol => CO2 + PPi + 2-Demethylmenaquinol 8  (cytosol)

3. S-adenosylmethione:2-demthylmenaquinole methyltransferase (menaquinone 8) (rxn08130_c), EC 2.1.1.163
   S-Adenosyl-L-methionine + 2-Demethylmenaquinol 8 => S-Adenosyl-homocysteine + H+ + Menaquinol 8  (cytosol)

Genes: 1590_._624_._peg_._907, 1590_._624_._peg_._408